Cardiolipin Biosynthesis CL(18:4(6Z,9Z,12Z,15Z)/16:0/22:5(7Z,10Z,13Z,16Z,19Z)/22:5(4Z,7Z,10Z,13Z,16Z)) (SMP0659757)

Organism: Rattus norvegicus
Category: Metabolite Pathway / Metabolic

Summary
Cardiolipin (CL) is an important component of the inner mitochondrial membrane where it constitutes about 20% of the total lipid composition. It is essential for the optimal function of numerous enzymes that are involved in mitochondrial energy metabolism (Wikipedia). Cardiolipin biosynthesis occurs mainly in the mitochondria, but there also exists an alternative synthesis route for CDP-diacylglycerol that takes place in the endoplasmic reticulum. This second route may supplement this pathway. All membrane-localized enzymes are coloured dark green in the image. First, dihydroxyacetone phosphate (or glycerone phosphate) from glycolysis is used by the cytosolic enzyme glycerol-3-phosphate dehydrogenase [NAD(+)] to synthesize sn-glycerol 3-phosphate. Second, the mitochondrial outer membrane enzyme glycerol-3-phosphate acyltransferase esterifies an acyl-group to the sn-1 position of sn-glycerol 3-phosphate to form 1-acyl-sn-glycerol 3-phosphate (lysophosphatidic acid or LPA). Third, the enzyme 1-acyl-sn-glycerol-3-phosphate acyltransferase converts LPA into phosphatidic acid (PA or 1,2-diacyl-sn-glycerol 3-phosphate) by esterifying an acyl-group to the sn-2 position of the glycerol backbone. PA is then transferred to the inner mitochondrial membrane to continue cardiolipin synthesis. Fourth, magnesium-dependent phosphatidate cytidylyltransferase catalyzes the conversion of PA into CDP-diacylglycerol. Fifth, CDP-diacylglycerol--glycerol-3-phosphate 3-phosphatidyltransferase synthesizes phosphatidylglycerophosphate (PGP). Sixth, phosphatidylglycerophosphatase and protein-tyrosine phosphatase dephosphorylates PGP to form phosphatidylglycerol (PG). Last, cardiolipin synthase catalyzes the synthesis of cardiolipin by transferring a phosphatidyl group from a second CDP-diacylglycerol to PG. It requires a divalent metal cation cofactor.

References
PMID 15057822, PMID 22673903, PMID 15489334, PMID 15632090